Viral life cycle - HIV-1 - Acidovorax sp. RAC01
KEGG pathway acra03250
Organism: Acidovorax sp. RAC01 (Prokaryotes > Bacteria > Betaproteobacteria > Acidovorax)
Genes are placed on KEGG's reference pathway by orthology. The organism may not use every step.
Class: Genetic Information Processing > Information processing in viruses

[Genes]
  BSY15_176: cyclophilin type peptidyl-prolyl cis-trans isomerase/CLD family protein [K03767; EC 5.2.1.8]
